P3_G9 (Mvgnu/glyclact): Transport, Inner Membrane (part 2 of 2)
Organism: an organism or community that the file does not name
209 reactions and 142 genes.
The model file names no subsystems; reactions are grouped by the subsystem or pathway that their identifiers have in BiGG, VMH, KEGG or MetaCyc, so a group may be only a fragment of its pathway.

108. Phosphatidate transport via ABC system (n-C14:1, periplasm)
   ATP [cytosol] + H2O [cytosol] + 1,2-ditetradec-7-enoyl-sn-glycerol 3-phosphate [cytosol] -> ADP [cytosol] + H+ [cytosol] + 1,2-ditetradec-7-enoyl-sn-glycerol 3-phosphate [periplasm] + Phosphate [cytosol]
   Genes: FAFGDGMC_00586 or FAFGDGMC_02293 or FAFGDGMC_03972

109. Phosphatidate transport via ABC system (n-C16:0, periplasm)
   ATP [cytosol] + H2O [cytosol] + 1,2-dihexadecanoyl-sn-glycerol 3-phosphate [cytosol] -> ADP [cytosol] + H+ [cytosol] + 1,2-dihexadecanoyl-sn-glycerol 3-phosphate [periplasm] + Phosphate [cytosol]
   Genes: FAFGDGMC_00586 or FAFGDGMC_02293 or FAFGDGMC_03972

110. Phosphatidate transport via ABC system (n-C16:1, periplasm)
   ATP [cytosol] + H2O [cytosol] + 1,2-dihexadec-9-enoyl-sn-glycerol 3-phosphate [cytosol] -> ADP [cytosol] + H+ [cytosol] + 1,2-dihexadec-9-enoyl-sn-glycerol 3-phosphate [periplasm] + Phosphate [cytosol]
   Genes: FAFGDGMC_00586 or FAFGDGMC_02293 or FAFGDGMC_03972

111. Phosphatidate transport via ABC system (n-C18:0, periplasm)
   ATP [cytosol] + H2O [cytosol] + 1,2-dioctadecanoyl-sn-glycerol 3-phosphate [cytosol] -> ADP [cytosol] + H+ [cytosol] + 1,2-dioctadecanoyl-sn-glycerol 3-phosphate [periplasm] + Phosphate [cytosol]
   Genes: FAFGDGMC_00586 or FAFGDGMC_02293 or FAFGDGMC_03972

112. Phosphatidate transport via ABC system (n-C18:1, periplasm)
   ATP [cytosol] + H2O [cytosol] + 1,2-dioctadec-11-enoyl-sn-glycerol 3-phosphate [cytosol] -> ADP [cytosol] + H+ [cytosol] + 1,2-dioctadec-11-enoyl-sn-glycerol 3-phosphate [periplasm] + Phosphate [cytosol]
   Genes: FAFGDGMC_00586 or FAFGDGMC_02293 or FAFGDGMC_03972

113. Phosphatidylethanolamine transport via ABC system (n-C12:0, periplasm)
   ATP [cytosol] + H2O [cytosol] + Phosphatidylethanolamine (didodecanoyl, n-C12:0) [cytosol] -> ADP [cytosol] + H+ [cytosol] + Phosphatidylethanolamine (didodecanoyl, n-C12:0) [periplasm] + Phosphate [cytosol]
   Genes: FAFGDGMC_00586 or FAFGDGMC_02293 or FAFGDGMC_03972

114. Phosphatidylethanolamine transport via ABC system (n-C14:1, periplasm)
   ATP [cytosol] + H2O [cytosol] + Phosphatidylethanolamine (ditetradec-7-enoyl, n-C14:1) [cytosol] -> ADP [cytosol] + H+ [cytosol] + Phosphatidylethanolamine (ditetradec-7-enoyl, n-C14:1) [periplasm] + Phosphate [cytosol]
   Genes: FAFGDGMC_00586 or FAFGDGMC_02293 or FAFGDGMC_03972

115. Phosphatidylethanolamine transport via ABC system (n-C16:1, periplasm)
   ATP [cytosol] + H2O [cytosol] + Phosphatidylethanolamine (dihexadec-9enoyl, n-C16:1) [cytosol] -> ADP [cytosol] + H+ [cytosol] + Phosphatidylethanolamine (dihexadec-9enoyl, n-C16:1) [periplasm] + Phosphate [cytosol]
   Genes: FAFGDGMC_00586 or FAFGDGMC_02293 or FAFGDGMC_03972

116. Phosphatidylglycerol transport via ABC system (n-C12:0, periplasm)
   ATP [cytosol] + H2O [cytosol] + Phosphatidylglycerol (didodecanoyl, n-C12:0) [cytosol] -> ADP [cytosol] + H+ [cytosol] + Phosphatidylglycerol (didodecanoyl, n-C12:0) [periplasm] + Phosphate [cytosol]
   Genes: FAFGDGMC_00586 or FAFGDGMC_02293 or FAFGDGMC_03972

117. Phosphatidylglycerol transport via ABC system (n-C14:0, periplasm)
   ATP [cytosol] + H2O [cytosol] + Phosphatidylglycerol (ditetradecanoyl, n-C14:0) [cytosol] -> ADP [cytosol] + H+ [cytosol] + Phosphatidylglycerol (ditetradecanoyl, n-C14:0) [periplasm] + Phosphate [cytosol]
   Genes: FAFGDGMC_00586 or FAFGDGMC_02293 or FAFGDGMC_03972

118. Phosphatidylglycerol transport via ABC system (n-C14:1, periplasm)
   ATP [cytosol] + H2O [cytosol] + Phosphatidylglycerol (ditetradec-7-enoyl, n-C14:1) [cytosol] -> ADP [cytosol] + H+ [cytosol] + Phosphatidylglycerol (ditetradec-7-enoyl, n-C14:1) [periplasm] + Phosphate [cytosol]
   Genes: FAFGDGMC_00586 or FAFGDGMC_02293 or FAFGDGMC_03972

119. Phosphatidylglycerol transport via ABC system (n-C16:0, periplasm)
   ATP [cytosol] + H2O [cytosol] + Phosphatidylglycerol (dihexadecanoyl, n-C16:0) [cytosol] -> ADP [cytosol] + H+ [cytosol] + Phosphatidylglycerol (dihexadecanoyl, n-C16:0) [periplasm] + Phosphate [cytosol]
   Genes: FAFGDGMC_00586 or FAFGDGMC_02293 or FAFGDGMC_03972

120. Phosphatidylglycerol transport via ABC system (n-C16:1, periplasm)
   ATP [cytosol] + H2O [cytosol] + Phosphatidylglycerol (dihexadec-9-enoyl, n-C16:1) [cytosol] -> ADP [cytosol] + H+ [cytosol] + Phosphatidylglycerol (dihexadec-9-enoyl, n-C16:1) [periplasm] + Phosphate [cytosol]
   Genes: FAFGDGMC_00586 or FAFGDGMC_02293 or FAFGDGMC_03972

121. Phosphatidylglycerol transport via ABC system (n-C18:0, periplasm)
   ATP [cytosol] + H2O [cytosol] + Phosphatidylglycerol (dioctadecanoyl, n-C18:0) [cytosol] -> ADP [cytosol] + H+ [cytosol] + Phosphatidylglycerol (dioctadecanoyl, n-C18:0) [periplasm] + Phosphate [cytosol]
   Genes: FAFGDGMC_00586 or FAFGDGMC_02293 or FAFGDGMC_03972

122. Phosphatidylglycerol transport via ABC system (n-C18:1, periplasm)
   ATP [cytosol] + H2O [cytosol] + Phosphatidylglycerol (dioctadec-11-enoyl, n-C18:1) [cytosol] -> ADP [cytosol] + H+ [cytosol] + Phosphatidylglycerol (dioctadec-11-enoyl, n-C18:1) [periplasm] + Phosphate [cytosol]
   Genes: FAFGDGMC_00586 or FAFGDGMC_02293 or FAFGDGMC_03972

123. Phosphatidylglycerophosphate transport via ABC system (n-C12:0, periplasm)
   ATP [cytosol] + H2O [cytosol] + Phosphatidylglycerophosphate (didodecanoyl, n-C12:0) [cytosol] -> ADP [cytosol] + H+ [cytosol] + Phosphatidylglycerophosphate (didodecanoyl, n-C12:0) [periplasm] + Phosphate [cytosol]
   Genes: FAFGDGMC_00586 or FAFGDGMC_02293 or FAFGDGMC_03972

124. Phosphatidylglycerophosphate transport via ABC system (n-C14:0, periplasm)
   ATP [cytosol] + H2O [cytosol] + Phosphatidylglycerophosphate (ditetradecanoyl, n-C14:0) [cytosol] -> ADP [cytosol] + H+ [cytosol] + Phosphatidylglycerophosphate (ditetradecanoyl, n-C14:0) [periplasm] + Phosphate [cytosol]
   Genes: FAFGDGMC_00586 or FAFGDGMC_02293 or FAFGDGMC_03972

125. Phosphatidylglycerophosphate transport via ABC system (n-C14:1, periplasm)
   ATP [cytosol] + H2O [cytosol] + Phosphatidylglycerophosphate (ditetradec-7-enoyl, n-C14:1) [cytosol] -> ADP [cytosol] + H+ [cytosol] + Phosphatidylglycerophosphate (ditetradec-7-enoyl, n-C14:1) [periplasm] + Phosphate [cytosol]
   Genes: FAFGDGMC_00586 or FAFGDGMC_02293 or FAFGDGMC_03972

126. Phosphatidylglycerophosphate transport via ABC system (n-C16:0, periplasm)
   ATP [cytosol] + H2O [cytosol] + Phosphatidylglycerophosphate (dihexadecanoyl, n-C16:0) [cytosol] -> ADP [cytosol] + H+ [cytosol] + Phosphatidylglycerophosphate (dihexadecanoyl, n-C16:0) [periplasm] + Phosphate [cytosol]
   Genes: FAFGDGMC_00586 or FAFGDGMC_02293 or FAFGDGMC_03972

127. Phosphatidylglycerophosphate transport via ABC system (n-C16:1, periplasm)
   ATP [cytosol] + H2O [cytosol] + Phosphatidylglycerophosphate (dihexadec-9-enoyl, n-C16:1) [cytosol] -> ADP [cytosol] + H+ [cytosol] + Phosphatidylglycerophosphate (dihexadec-9-enoyl, n-C16:1) [periplasm] + Phosphate [cytosol]
   Genes: FAFGDGMC_00586 or FAFGDGMC_02293 or FAFGDGMC_03972

128. Phosphatidylglycerophosphate transport via ABC system (n-C18:0, periplasm)
   ATP [cytosol] + H2O [cytosol] + Phosphatidylglycerophosphate (dioctadecanoyl, n-C18:0) [cytosol] -> ADP [cytosol] + H+ [cytosol] + Phosphatidylglycerophosphate (dioctadecanoyl, n-C18:0) [periplasm] + Phosphate [cytosol]
   Genes: FAFGDGMC_00586 or FAFGDGMC_02293 or FAFGDGMC_03972

129. Phosphatidylglycerophosphate transport via ABC system (n-C18:1, periplasm)
   ATP [cytosol] + H2O [cytosol] + Phosphatidylglycerophosphate (dioctadec-11-enoyl, n-C18:1) [cytosol] -> ADP [cytosol] + H+ [cytosol] + Phosphatidylglycerophosphate (dioctadec-11-enoyl, n-C18:1) [periplasm] + Phosphate [cytosol]
   Genes: FAFGDGMC_00586 or FAFGDGMC_02293 or FAFGDGMC_03972

130. L-Prolinylglycine (Pro-Gly) transport via ABC system (periplasm)
   ATP [cytosol] + H2O [cytosol] + L-Prolinylglycine [periplasm] -> ADP [cytosol] + H+ [cytosol] + Phosphate [cytosol] + L-Prolinylglycine [cytosol]
   Genes: (FAFGDGMC_00983 and FAFGDGMC_04635 and FAFGDGMC_05589) or (FAFGDGMC_03444 and FAFGDGMC_04636 and FAFGDGMC_04637) or (FAFGDGMC_00983 and FAFGDGMC_03801 and FAFGDGMC_04639 and FAFGDGMC_05591) or (FAFGDGMC_00983 and FAFGDGMC_03801 and FAFGDGMC_05589 and FAFGDGMC_05591) or (FAFGDGMC_00983 and FAFGDGMC_04639 and FAFGDGMC_04821 and FAFGDGMC_05591) or (FAFGDGMC_03444 and FAFGDGMC_04636 and FAFGDGMC_04637 and FAFGDGMC_04821)

131. L-proline transport via ABC system (periplasm)
   ATP [cytosol] + H2O [cytosol] + L-Proline [periplasm] -> ADP [cytosol] + H+ [cytosol] + Phosphate [cytosol] + L-Proline [cytosol]
   Genes: FAFGDGMC_01094 or FAFGDGMC_06118

132. Putrescine transport via ABC system (periplasm), EC 3.6.3.31
   ATP [cytosol] + H2O [cytosol] + Putrescine [periplasm] -> ADP [cytosol] + H+ [cytosol] + Phosphate [cytosol] + Putrescine [cytosol]
   Genes: FAFGDGMC_02992 or FAFGDGMC_03659 or FAFGDGMC_03820 or FAFGDGMC_04124

133. Putrescine transport in via proton symport
   H+ [periplasm] + Putrescine [periplasm] -> H+ [cytosol] + Putrescine [cytosol]
   Genes: FAFGDGMC_03857 or FAFGDGMC_06321

134. R 3 Hydroxy acid transport diffusion C40   periplasm
   (R)-3-Hydroxybutanoate [periplasm] <-> (R)-3-Hydroxybutanoate [cytosol]

135. D-ribose transport via ABC system (periplasm), EC 3.6.3.17
   ATP [cytosol] + H2O [cytosol] + D-Ribose [periplasm] -> ADP [cytosol] + H+ [cytosol] + Phosphate [cytosol] + D-Ribose [cytosol]
   Genes: FAFGDGMC_00861 or FAFGDGMC_06487 or (FAFGDGMC_02372 and FAFGDGMC_02373) or (FAFGDGMC_03100 and FAFGDGMC_05188) or (FAFGDGMC_01554 and FAFGDGMC_03101 and FAFGDGMC_06487) or (FAFGDGMC_01555 and FAFGDGMC_03101 and FAFGDGMC_06487) or (FAFGDGMC_02371 and FAFGDGMC_02372 and FAFGDGMC_02373) or (FAFGDGMC_02371 and FAFGDGMC_02373 and FAFGDGMC_02374) or (FAFGDGMC_01103 and FAFGDGMC_03101 and FAFGDGMC_04811 and FAFGDGMC_06487) or (FAFGDGMC_02371 and FAFGDGMC_02372 and FAFGDGMC_02373 and FAFGDGMC_02374)

136. Salmochelin S4 transport via ABC system periplasm
   ATP [cytosol] + H2O [cytosol] + Salmochelin-S4 [cytosol] -> ADP [cytosol] + H+ [cytosol] + Phosphate [cytosol] + Salmochelin-S4 [periplasm]
   Genes: FAFGDGMC_01990 or FAFGDGMC_03529

137. Salmochelin SX facilitated transport periplasm
   Salmochelin-SX [periplasm] <-> Salmochelin-SX [cytosol]

138. D-sorbitol transport via PEP:Pyr PTS (periplasm)
   Phosphoenolpyruvate [cytosol] + D-Sorbitol [periplasm] -> Pyruvate [cytosol] + D-Sorbitol 6-phosphate [cytosol]
   Genes: FAFGDGMC_00618 and FAFGDGMC_02983

139. Sulfite transport via ABC system (periplasm)
   ATP [cytosol] + H2O [cytosol] + Sulfite [periplasm] -> ADP [cytosol] + H+ [cytosol] + Phosphate [cytosol] + Sulfite [cytosol]
   Genes: (FAFGDGMC_01211 and FAFGDGMC_05585 and FAFGDGMC_05586) or (FAFGDGMC_01211 and FAFGDGMC_05585 and FAFGDGMC_05586 and FAFGDGMC_05587)

140. Sucrose transport via PEP:Pyr  (periplasm)
   Phosphoenolpyruvate [cytosol] + Sucrose [periplasm] -> Pyruvate [cytosol] + Sucrose 6-phosphate [cytosol]
   Genes: FAFGDGMC_00618 and FAFGDGMC_02980 and FAFGDGMC_02983

141. Sulfoacetate transport via ABC system (periplasm)
   ATP [cytosol] + H2O [cytosol] + Sulfoacetate [periplasm] -> ADP [cytosol] + H+ [cytosol] + Phosphate [cytosol] + Sulfoacetate [cytosol]
   Genes: FAFGDGMC_03685 or (FAFGDGMC_00274 and FAFGDGMC_04703) or (FAFGDGMC_00907 and FAFGDGMC_04703) or (FAFGDGMC_03684 and FAFGDGMC_03685) or (FAFGDGMC_03684 and FAFGDGMC_03685 and FAFGDGMC_03687)

142. D Tartrate facilitated transport periplasm
   D-tartrate [periplasm] <-> D-tartrate [cytosol]
   Genes: FAFGDGMC_05009

143. D-tartrate transport via proton symport (3 H) (periplasm)
   3 H+ [periplasm] + D-tartrate [periplasm] -> 3 H+ [cytosol] + D-tartrate [cytosol]

144. Taurine transport via ABC system (periplasm), EC 3.6.3.36
   ATP [cytosol] + H2O [cytosol] + Taurine [periplasm] -> ADP [cytosol] + H+ [cytosol] + Phosphate [cytosol] + Taurine [cytosol]
   Genes: FAFGDGMC_04702 or (FAFGDGMC_00274 and FAFGDGMC_04703) or (FAFGDGMC_00906 and FAFGDGMC_04702) or (FAFGDGMC_00907 and FAFGDGMC_04703) or (FAFGDGMC_03684 and FAFGDGMC_03685 and FAFGDGMC_03687)

145. Thiocyanate transport via diffusion  periplasm to periplasm
   Thiocyanate [periplasm] <-> Thiocyanate [cytosol]
   Genes: none (spontaneous)

146. Thiamine transport via ABC system (periplasm)
   ATP [cytosol] + H2O [cytosol] + Thiamin [periplasm] -> ADP [cytosol] + H+ [cytosol] + Phosphate [cytosol] + Thiamin [cytosol]
   Genes: FAFGDGMC_06118

147. Trinitrotoluene transport via diffusion  periplasm to cytosol  irreversible
   2 4 6 Trinitrotoluene [periplasm] -> 2 4 6 Trinitrotoluene [cytosol]

148. Trehalose transport via PEP:Pyr PTS (periplasm), EC 2.7.1.69
   Phosphoenolpyruvate [cytosol] + Trehalose [periplasm] -> Pyruvate [cytosol] + Alpha,alpha'-Trehalose 6-phosphate [cytosol]
   Genes: (FAFGDGMC_00618 and FAFGDGMC_02980) or (FAFGDGMC_00618 and FAFGDGMC_02980 and FAFGDGMC_02983)

149. Tetracycline transport
   H+ [periplasm] + Tetracycline [periplasm] -> H+ [cytosol] + Tetracycline [cytosol]

150. Uric acid transporter
   H+ [periplasm] + Urate [periplasm] -> H+ [cytosol] + Urate [cytosol]
   Genes: FAFGDGMC_01447

151. Uracil transport in via proton symport (periplasm)
   H+ [periplasm] + Uracil [periplasm] -> H+ [cytosol] + Uracil [cytosol]
   Genes: FAFGDGMC_06477

152. Urea transport via facilitate diffusion (periplasm)
   Urea [periplasm] <-> Urea [cytosol]

153. Uridine transport in via proton symport (periplasm)
   H+ [periplasm] + Uridine [periplasm] -> H+ [cytosol] + Uridine [cytosol]

154. Vanillateproton symport transport
   H+ [periplasm] + Vanillate [periplasm] -> H+ [cytosol] + Vanillate [cytosol]
   Genes: FAFGDGMC_00055

155. Vanillinproton symport transport
   H+ [periplasm] + Vanillin [periplasm] -> H+ [cytosol] + Vanillin [cytosol]
   Genes: FAFGDGMC_00055

156. Xanthine transport in via proton symport (periplasm)
   H+ [periplasm] + Xanthine [periplasm] -> H+ [cytosol] + Xanthine [cytosol]
   Genes: FAFGDGMC_01447

157. Xanthine reversible transport (periplasm)
   Xanthine [periplasm] <-> Xanthine [cytosol]

158. D-xylose transport via ABC system (periplasm)
   ATP [cytosol] + H2O [cytosol] + D-Xylose [periplasm] -> ADP [cytosol] + H+ [cytosol] + Phosphate [cytosol] + D-Xylose [cytosol]
   Genes: (FAFGDGMC_01709 and FAFGDGMC_01710 and FAFGDGMC_06489) or (FAFGDGMC_01709 and FAFGDGMC_06486 and FAFGDGMC_06489)

159. D-xylose transport in via proton symport (periplasm)
   H+ [periplasm] + D-Xylose [periplasm] -> H+ [cytosol] + D-Xylose [cytosol]
   Genes: FAFGDGMC_04504

160. Autoinducer-2 ABC transporter
   ATP [cytosol] + H2O [cytosol] + (2R,4S)-2-methyl-2,3,3,4-tetrahydroxytetrahydrofuran [periplasm] -> ADP [cytosol] + H+ [cytosol] + (2R,4S)-2-methyl-2,3,3,4-tetrahydroxytetrahydrofuran [cytosol] + Phosphate [cytosol]

161. Quorum signal AI-2 exporter
   (2R,4S)-2-methyl-2,3,3,4-tetrahydroxytetrahydrofuran [cytosol] -> (2R,4S)-2-methyl-2,3,3,4-tetrahydroxytetrahydrofuran [periplasm]
   Genes: FAFGDGMC_02209

162. L-arabinose transport via ABC system (periplasm), EC 3.6.3.17
   L-Arabinose [periplasm] + ATP [cytosol] + H2O [cytosol] -> ADP [cytosol] + L-Arabinose [cytosol] + H+ [cytosol] + Phosphate [cytosol]
   Genes: FAFGDGMC_05667 and FAFGDGMC_05669

163. L-arabinose transport via proton antiport (periplasm)
   L-Arabinose [cytosol] + H+ [periplasm] -> L-Arabinose [periplasm] + H+ [cytosol]
   Genes: FAFGDGMC_01472 or FAFGDGMC_01751 or FAFGDGMC_02284 or FAFGDGMC_03861

164. L-arginine transport via ABC system (periplasm), EC 3.6.3.21
   L-Arginine [periplasm] + ATP [cytosol] + H2O [cytosol] -> ADP [cytosol] + L-Arginine [cytosol] + H+ [cytosol] + Phosphate [cytosol]
   Genes: FAFGDGMC_01094 or FAFGDGMC_01795 or FAFGDGMC_03924

165. L-arginine transport out via proton antiport (cytoplasm to periplasm)
   L-Arginine [cytosol] + H+ [periplasm] -> L-Arginine [periplasm] + H+ [cytosol]

166. Lysine/Cadaverine antiporter (periplasm)
   1,5-Diaminopentane [cytosol] + H+ [periplasm] + L-Lysine [periplasm] -> 1,5-Diaminopentane [periplasm] + H+ [cytosol] + L-Lysine [cytosol]

167. L-lysine transport out via proton antiport (cytoplasm to periplasm)
   H+ [periplasm] + L-Lysine [cytosol] -> H+ [cytosol] + L-Lysine [periplasm]
   Genes: FAFGDGMC_01470

168. L-lysine transport via ABC system (periplasm), EC 3.6.3.21
   ATP [cytosol] + H2O [cytosol] + L-Lysine [periplasm] -> ADP [cytosol] + H+ [cytosol] + L-Lysine [cytosol] + Phosphate [cytosol]
   Genes: FAFGDGMC_01094 or FAFGDGMC_01795

169. L-lysine transport in via proton symport (periplasm)
   H+ [periplasm] + L-Lysine [periplasm] -> H+ [cytosol] + L-Lysine [cytosol]
   Genes: FAFGDGMC_01924

170. Cadmium (Cd+2) transport out via proton antiport (periplasm)
   Cadmium [cytosol] + H+ [periplasm] + Potassium [periplasm] -> Cadmium [periplasm] + H+ [cytosol] + Potassium [cytosol]
   Genes: FAFGDGMC_04157 or (FAFGDGMC_02865 and FAFGDGMC_03772) or (FAFGDGMC_02865 and FAFGDGMC_03772 and FAFGDGMC_04157)

171. Ammonium transport out via K+ antiport (periplasm)
   Potassium [cytosol] + Ammonium [periplasm] -> Potassium [periplasm] + Ammonium [cytosol]
   Genes: FAFGDGMC_02390

172. Cobalt transport out via proton antiporter (periplasm)
   Co2+ [cytosol] + H+ [periplasm] + Potassium [periplasm] -> Co2+ [periplasm] + H+ [cytosol] + Potassium [cytosol]
   Genes: FAFGDGMC_04157 or (FAFGDGMC_02865 and FAFGDGMC_03772) or (FAFGDGMC_02865 and FAFGDGMC_03772 and FAFGDGMC_04157)

173. Iron(II) transport out via antiport (periplasm)
   Fe2+ [cytosol] + H+ [periplasm] + Potassium [periplasm] -> Fe2+ [periplasm] + H+ [cytosol] + Potassium [cytosol]
   Genes: FAFGDGMC_04157 or (FAFGDGMC_02865 and FAFGDGMC_03772) or (FAFGDGMC_02865 and FAFGDGMC_03772 and FAFGDGMC_04157)

174. Iron (II) transport via ABC system (GTP) (periplasm)
   Fe2+ [periplasm] + GTP [cytosol] + H2O [cytosol] -> Fe2+ [cytosol] + GDP [cytosol] + H+ [cytosol] + Phosphate [cytosol]
   Genes: FAFGDGMC_00722 or FAFGDGMC_03461

175. H+/K+ gastric/non-gastric P-ATPase and ABC ATPase (periplasm), EC 3.6.3.10, 3.6.3.12
   ATP [cytosol] + H2O [cytosol] + Potassium [periplasm] -> ADP [cytosol] + H+ [periplasm] + Potassium [cytosol] + Phosphate [cytosol]
   Genes: FAFGDGMC_03618

176. Nickel transport out via antiport (periplasm)
   H+ [periplasm] + Potassium [periplasm] + Nickel [cytosol] -> H+ [cytosol] + Potassium [cytosol] + Nickel [periplasm]
   Genes: FAFGDGMC_04157 or (FAFGDGMC_02865 and FAFGDGMC_03772) or (FAFGDGMC_02865 and FAFGDGMC_03772 and FAFGDGMC_04157)

177. Zinc transport out via antiport (periplasm)
   H+ [periplasm] + Potassium [periplasm] + Zinc [cytosol] -> H+ [cytosol] + Potassium [cytosol] + Zinc [periplasm]
   Genes: FAFGDGMC_04157 or (FAFGDGMC_02865 and FAFGDGMC_03772) or (FAFGDGMC_02865 and FAFGDGMC_03772 and FAFGDGMC_04157)

178. Choline transport via ABC system (periplasm)
   ATP [cytosol] + Choline [periplasm] + H2O [cytosol] -> ADP [cytosol] + Choline [cytosol] + H+ [cytosol] + Phosphate [cytosol]
   Genes: FAFGDGMC_02220 or FAFGDGMC_06118

179. Choline transport via proton antiport (periplasm)
   Choline [cytosol] + H+ [periplasm] -> Choline [periplasm] + H+ [cytosol]

180. Citrate transport out via proton antiport (periplasm)
   Citrate [cytosol] + H+ [periplasm] -> Citrate [periplasm] + H+ [cytosol]

181. Citrate transport via sodium symport  periplasm
   Citrate [periplasm] + Sodium [periplasm] -> Citrate [cytosol] + Sodium [cytosol]
   Genes: FAFGDGMC_01672

182. Citrate proton symport periplasm
   Citrate [periplasm] + H+ [periplasm] -> Citrate [cytosol] + H+ [cytosol]
   Genes: FAFGDGMC_02135

183. Citrate transport periplasm
   Citrate [periplasm] -> Citrate [cytosol]
   Genes: FAFGDGMC_01673

184. Chromate transport via ABC system (periplasm)
   ATP [cytosol] + Chromate [periplasm] + H2O [cytosol] -> ADP [cytosol] + Chromate [cytosol] + H+ [cytosol] + Phosphate [cytosol]
   Genes: (FAFGDGMC_01211 and FAFGDGMC_05585 and FAFGDGMC_05586) or (FAFGDGMC_01211 and FAFGDGMC_05585 and FAFGDGMC_05586 and FAFGDGMC_05587)

185. Chromate transport out via proton antiport (cytoplasm to periplasm)
   Chromate [cytosol] + H+ [periplasm] -> Chromate [periplasm] + H+ [cytosol]
   Genes: FAFGDGMC_00160 or FAFGDGMC_03334

186. L-cysteine export via ABC system (cytoplasm to periplasm), EC 3.6.3.21
   ATP [cytosol] + L-Cysteine [cytosol] + H2O [cytosol] -> ADP [cytosol] + L-Cysteine [periplasm] + H+ [cytosol] + Phosphate [cytosol]
   Genes: FAFGDGMC_03221

187. L-cysteine uptake via ABC system (periplasm), EC 3.6.3.21
   ATP [cytosol] + L-Cysteine [periplasm] + H2O [cytosol] -> ADP [cytosol] + L-Cysteine [cytosol] + H+ [cytosol] + Phosphate [cytosol]
   Genes: FAFGDGMC_04829

188. L-cysteine export via facilitated transport
   L-Cysteine [cytosol] -> L-Cysteine [periplasm]
   Genes: FAFGDGMC_03038

189. D-arabinose transport via proton symport (periplasm)
   D Arabinose [periplasm] + H+ [periplasm] -> D Arabinose [cytosol] + H+ [cytosol]

190. D-arabinose transport via proton antiport (periplasm)
   D Arabinose [cytosol] + H+ [periplasm] -> D Arabinose [periplasm] + H+ [cytosol]
   Genes: FAFGDGMC_01472 or FAFGDGMC_03861

191. Glycine betaine transport via ABC system (periplasm)
   ATP [cytosol] + Glycine betaine [periplasm] + H2O [cytosol] -> ADP [cytosol] + Glycine betaine [cytosol] + H+ [cytosol] + Phosphate [cytosol]
   Genes: FAFGDGMC_02220 or FAFGDGMC_04892 or FAFGDGMC_06118

192. Glycine betaine transport via proton antiport (periplasm)
   Glycine betaine [cytosol] + H+ [periplasm] -> Glycine betaine [periplasm] + H+ [cytosol]

193. Glutathione export via ABC system (cytoplasm to periplasm)
   ATP [cytosol] + Reduced glutathione [cytosol] + H2O [cytosol] -> ADP [cytosol] + Reduced glutathione [periplasm] + H+ [cytosol] + Phosphate [cytosol]
   Genes: FAFGDGMC_03221 or FAFGDGMC_03528

194. Reduced glutathione via ABC system (periplasm)
   ATP [cytosol] + Reduced glutathione [periplasm] + H2O [cytosol] -> ADP [cytosol] + Reduced glutathione [cytosol] + H+ [cytosol] + Phosphate [cytosol]
   Genes: (FAFGDGMC_04818 and FAFGDGMC_04820 and FAFGDGMC_05592) or (FAFGDGMC_03803 and FAFGDGMC_04818 and FAFGDGMC_04820 and FAFGDGMC_04821) or (FAFGDGMC_04637 and FAFGDGMC_04818 and FAFGDGMC_04819 and FAFGDGMC_04821) or (FAFGDGMC_04818 and FAFGDGMC_04819 and FAFGDGMC_04820 and FAFGDGMC_04821)

195. L-isoleucine transport via ABC system (periplasm)
   ATP [cytosol] + H2O [cytosol] + L-Isoleucine [periplasm] -> ADP [cytosol] + H+ [cytosol] + L-Isoleucine [cytosol] + Phosphate [cytosol]
   Genes: FAFGDGMC_01094 or FAFGDGMC_06118

196. L-isoleucine transport out via proton antiport (periplasm)
   H+ [periplasm] + L-Isoleucine [cytosol] -> H+ [cytosol] + L-Isoleucine [periplasm]

197. Lactose transport via proton aniport (periplasm)
   H+ [periplasm] + Lactose [cytosol] -> H+ [cytosol] + Lactose [periplasm]
   Genes: FAFGDGMC_01472 or FAFGDGMC_01751 or FAFGDGMC_02055 or FAFGDGMC_02284 or FAFGDGMC_03861

198. Lactose transport via proton symport (periplasm)
   H+ [periplasm] + Lactose [periplasm] -> H+ [cytosol] + Lactose [cytosol]
   Genes: FAFGDGMC_03077

199. L-leucine transport via ABC system (periplasm)
   ATP [cytosol] + H2O [cytosol] + L-Leucine [periplasm] -> ADP [cytosol] + H+ [cytosol] + L-Leucine [cytosol] + Phosphate [cytosol]
   Genes: FAFGDGMC_01094 or FAFGDGMC_06118

200. L-leucine transport out via proton antiport (periplasm)
   H+ [periplasm] + L-Leucine [cytosol] -> H+ [cytosol] + L-Leucine [periplasm]

201. Melibiose transport in via symport (periplasm)
   H+ [periplasm] + Melibiose [periplasm] -> H+ [cytosol] + Melibiose [cytosol]
   Genes: FAFGDGMC_03077 or FAFGDGMC_04504

202. Melibiose transport in via antiport (periplasm)
   H+ [periplasm] + Melibiose [cytosol] -> H+ [cytosol] + Melibiose [periplasm]
   Genes: FAFGDGMC_01472 or FAFGDGMC_01751 or FAFGDGMC_02284 or FAFGDGMC_03861

203. L-serine via sodium symport (periplasm)
   Sodium [periplasm] + L-Serine [periplasm] -> Sodium [cytosol] + L-Serine [cytosol]

204. L-serine export via facilitated transport
   L-Serine [cytosol] -> L-Serine [periplasm]
   Genes: FAFGDGMC_03038

205. Spermidine transport via ABC system (periplasm), EC 3.6.3.31
   ATP [cytosol] + H2O [cytosol] + Spermidine [periplasm] -> ADP [cytosol] + H+ [cytosol] + Phosphate [cytosol] + Spermidine [cytosol]
   Genes: FAFGDGMC_03820 or FAFGDGMC_04124

206. Spermidine transport out via proton antiport (periplasm)
   H+ [periplasm] + Spermidine [cytosol] -> H+ [cytosol] + Spermidine [periplasm]
   Genes: FAFGDGMC_00545 and FAFGDGMC_03480

207. L-valine transport via ABC system (periplasm)
   ATP [cytosol] + H2O [cytosol] + L-Valine [periplasm] -> ADP [cytosol] + H+ [cytosol] + Phosphate [cytosol] + L-Valine [cytosol]
   Genes: FAFGDGMC_01094 or FAFGDGMC_06118

208. L-valine transport out via proton antiport (periplasm)
   H+ [periplasm] + L-Valine [cytosol] -> H+ [cytosol] + L-Valine [periplasm]
   Genes: FAFGDGMC_01958

209. L-valine reversible transport via proton symport (periplasm)
   H+ [periplasm] + L-Valine [periplasm] -> H+ [cytosol] + L-Valine [cytosol]
   Genes: FAFGDGMC_01958